One subsystem of AGORA2 Escherichia coli 1 2741, a genome-scale metabolic model of Escherichia coli 1 2741, version 2.01: 8 reactions and 8 genes.

1. CMP-N-acetylneuraminate:alpha-N-acetylneuraminyl-2,3-beta-D-galactoside alpha-2,8-N-acetylneuraminyltransferase
   CMP-N-acetyl-beta-neuraminate(2-) + alpha-N-acetylneuraminosyl-(2->3)-beta-D-galactosyl-(1->4)-beta-D-glucosylceramide(1-) <-> CMP + GD3 + H+  (cytosol)
   Genes: EC12741_RS19125 or WP_000347242.1

2. CMP-N-acetylneuraminate:alpha-N-acetylneuraminyl-2,3-beta-D-galactoside alpha-2,8-N-acetylneuraminyltransferase
   alpha-N-Acetylneuraminyl-2,3-beta-D-galactosyl-R + CMP-N-acetyl-beta-neuraminate(2-) <-> alpha-N-Acetylneuraminyl-2,8-alpha-N-acetylneuraminyl-2,3-beta-D- galactosyl-R + CMP + H+  (cytosol)
   Genes: EC12741_RS19125 or WP_000347242.1

3. Acylneuraminyl hydrolase
   N-acetylneuraminate + GT1b <-> GQ1 + H2O  (cytosol)
   Genes: WP_000871493.1

4. Acylneuraminyl hydrolase
   N-acetylneuraminate + D-galactosyl-N-acylsphingosine + H+ <-> N-Acetylneuraminyl-Galactosylceramide + H2O  (cytosol)
   Genes: WP_000871493.1

5. beta-L-galactose-1-phosphate phosphohydrolase
   D-galactopyranose 1-phosphate + H2O <-> L-Galactose + phosphate  (cytosol)
   Genes: WP_001309561.1

6. Dolichyl-beta-D-mannosyl-phosphate dolichylphosphohydrolase
   Dolichyl phosphate D-mannose, human liver homolog + 10 H2O <-> dolichyl phosphate(2-) + 10 H+ + 10 D-Mannose  (cytosol)
   Genes: WP_001353592.1

7. D-Galactosyl-N-acetyl-D-galactosaminyl-(N-acetylneuraminyl)-D- galactosyl-D-glucosylceramide galactohydrolase
   ganglioside GM1 + H2O <-> N-Acetyl-D-galactosaminyl-1,4-beta-N-acetylneuraminyl-2,3-alpha-D- galactosyl-1,4-beta-D-glucosylceramide + D-Galactose  (cytosol)
   Genes: EC12741_RS19515

8. UDP-alpha-D-galactose:D-galactosyl-(1->4)-beta-D-glucosyl-R 3-beta-galactosyltransferase
   D-Galactosyl-1,4-beta-D-glucosyl-R + UDP-D-galactose(2-) <-> D-Galactosyl-1,3-beta-D-galactosyl-1,4-beta-D-glucosyl-R + H+ + UDP  (cytosol)
   Genes: EC12741_RS24930 or WP_000139668.1

Subsystem: N-glycan degradation